One subsystem of AGORA2 Fusobacterium necrophorum D12, a genome-scale metabolic model of Fusobacterium necrophorum D12, version 2.01: 32 reactions and 22 genes.

1. Cobinamide adenyltransferase, EC 2.5.1.17
   ATP + Cobinamide + proton <=> Adenosyl cobinamide + triphosphate(5-)  (cytosol)
   Genes: 556263.3.peg.1466 or 556263.3.peg.617
   MetaNetX MNXR81868

2. Adenosyl cobinamide kinase, EC 2.7.1.156
   Adenosyl cobinamide + ATP => Adenosyl cobinamide phosphate + ADP + proton  (cytosol)
   Genes: 556263.3.peg.1328
   MetaNetX MNXR81559

3. Adenosyl cobinamide phosphate guanyltransferase, EC 2.7.1.156
   Adenosyl cobinamide phosphate + GTP + proton => Adenosine-GDP-cobinamide + Diphosphate  (cytosol)
   Genes: 556263.3.peg.1328
   MetaNetX MNXR356

4. Adenosylcobalamin 5-phosphate synthase, EC 3.1.3.73
   Adenosine-GDP-cobinamide + N1-(alpha-D-ribosyl)-5,6-dimethylbenzimidazole => Adenosylcobalamin + GMP + proton  (cytosol)
   Genes: 556263.3.peg.1329
   MetaNetX MNXR81563

5. cob(I)alamin adenosyltransferase, EC 2.5.1.17
   ATP + Cob(I)alamin + proton <=> Adenosylcobalamin + triphosphate(5-)  (cytosol)
   Genes: 556263.3.peg.1466 or 556263.3.peg.617
   MetaNetX MNXR81874

6. Adenosyl cobinamide kinase (GTP), EC 2.7.1.156
   Adenosyl cobinamide + GTP => Adenosyl cobinamide phosphate + GDP + proton  (cytosol)
   Genes: 556263.3.peg.1328
   MetaNetX MNXR85460

7. precorrin-3B C17-methyltransferase, EC 2.1.1.131
   S-Adenosyl-L-methionine + Precorrin 3B => S-Adenosyl-L-homocysteine + 3 proton + Precorrin 4  (cytosol)
   Genes: 556263.3.peg.1875
   MetaNetX MNXR4114

8. precorrin-4 C11-methyltransferase, EC 2.1.1.133
   S-Adenosyl-L-methionine + Precorrin 4 => S-Adenosyl-L-homocysteine + proton + Precorrin 5  (cytosol)
   Genes: 556263.3.peg.1871
   MetaNetX MNXR4113

9. precorrin-6A reductase, EC 1.3.1.54
   proton + Nicotinamide adenine dinucleotide phosphate - reduced + Precorrin 6A => Nicotinamide adenine dinucleotide phosphate + Precorrin 6B  (cytosol)
   Genes: 556263.3.peg.1876
   MetaNetX MNXR83575

10. precorrin-6Y C5,15-methyltransferase (decarboxylating), EC 2.1.1.132
   2 S-Adenosyl-L-methionine + Precorrin 6B => 2 S-Adenosyl-L-homocysteine + Carbon dioxide + 2 proton + Precorrin 8  (cytosol)
   Genes: 556263.3.peg.1867 and 556263.3.peg.1868
   MetaNetX MNXR82040

11. precorrin-8X methylmutase, EC 5.4.1.2
   proton + Precorrin 8 => Hydrogenobyrinate  (cytosol)
   Genes: 556263.3.peg.1865
   MetaNetX MNXR83577

12. Hydrogenobyrinate  <=> Hydrogenobyrinate a,c diamide, EC 6.3.5.9, 6.3.5.11
   2 ATP + 2 L-glutamine + Water + Hydrogenobyrinate => 2 ADP + 2 L-glutamate + proton + Hydrogenobyrinate a,c diamide + Diphosphate  (cytosol)
   Genes: 556263.3.peg.1863
   MetaNetX MNXR69835

13. alpha-ribazole 5-phosphate phosphatase, EC 3.1.3.-
   N1-(5-Phospho-alpha-D-ribosyl)-5,6-dimethylbenzimidazole + Water => hydrogenphosphate + N1-(alpha-D-ribosyl)-5,6-dimethylbenzimidazole  (cytosol)
   Genes: 556263.3.peg.1330
   MetaNetX MNXR4671

14. threonine-phosphate decarboxylase, EC 4.1.1.81
   proton + L-Threonine O-3-phosphate => D-1-Aminopropan-2-ol O-phosphate + Carbon dioxide  (cytosol)
   Genes: 556263.3.peg.1862
   MetaNetX MNXR5061

15. adenosylcobinamide-phosphate synthase, EC 6.3.1.10
   adenosyl-cobyric acid + D-1-Aminopropan-2-ol O-phosphate + ATP => Adenosyl cobinamide phosphate + ADP + proton + hydrogenphosphate  (cytosol)
   Genes: 556263.3.peg.1860
   MetaNetX MNXR469

16. uroporphyrinogen methyltransferase, EC 2.1.1.107
   2 S-Adenosyl-L-methionine + Uroporphyrinogen III => 2 S-Adenosyl-L-homocysteine + dihydrosirohydrochlorin + proton  (cytosol)
   Genes: 556263.3.peg.1301
   MetaNetX MNXR5286

17. precorrin-2 C20-methyltransferase, EC 2.1.1.130
   S-Adenosyl-L-methionine + dihydrosirohydrochlorin => S-Adenosyl-L-homocysteine + proton + Precorrin 3 A  (cytosol)
   Genes: 556263.3.peg.1870
   MetaNetX MNXR4115

18. sirohydrochlorin dehydrogenase (NAD), EC 1.3.1.76, 2.1.1.107
   dihydrosirohydrochlorin + Nicotinamide adenine dinucleotide => proton + Nicotinamide adenine dinucleotide - reduced + sirohydrochlorin  (cytosol)
   Genes: 556263.3.peg.1291 or 556263.3.peg.1301
   MetaNetX MNXR69898

19. sirohydrochlorin cobaltochelatase, irreversible, EC 4.99.1.3
   Co2+ + sirohydrochlorin => cobalt-precorrin 2 + proton  (cytosol)
   Genes: 556263.3.peg.1603
   MetaNetX MNXR85382

20. precorrin-2 C20-methyltransferase, EC 2.1.1.130
   S-Adenosyl-L-methionine + cobalt-precorrin 2 => S-Adenosyl-L-homocysteine + cobalt-precorrin 3 + proton  (cytosol)
   Genes: 556263.3.peg.1870
   MetaNetX MNXR82029

21. precorrin-3B C17-methyltransferase, EC 2.1.1.131
   S-Adenosyl-L-methionine + cobalt-precorrin 3 => S-Adenosyl-L-homocysteine + cobalt-precorrin 4  (cytosol)
   Genes: 556263.3.peg.1875
   MetaNetX MNXR68567

22. precorrin-4 C11-methyltransferase, EC 2.1.1.133
   S-Adenosyl-L-methionine + cobalt-precorrin 4 => S-Adenosyl-L-homocysteine + cobalt-precorrin 5 + proton  (cytosol)
   Genes: 556263.3.peg.1871
   MetaNetX MNXR68568

23. precorrin-5 C1-methyltransferase, EC 2.1.1.-
   S-Adenosyl-L-methionine + cobalt-precorrin 5 + Water => Acetaldehyde + S-Adenosyl-L-homocysteine + cobalt-precorrin 6 + proton  (cytosol)
   Genes: 556263.3.peg.1866
   MetaNetX MNXR68569

24. precorrin-6A reductase, EC 1.3.1.54
   cobalt-precorrin 6 + proton + Nicotinamide adenine dinucleotide phosphate - reduced => cobalt-dihydro-precorrin 6 + Nicotinamide adenine dinucleotide phosphate  (cytosol)
   Genes: 556263.3.peg.1876
   MetaNetX MNXR82030

25. precorrin-6Y C5,15-methyltransferase (decarboxylating), EC 2.1.1.132
   2 S-Adenosyl-L-methionine + cobalt-dihydro-precorrin 6 => 2 S-Adenosyl-L-homocysteine + Carbon dioxide + cobalt-precorrin 8 + proton  (cytosol)
   Genes: 556263.3.peg.1867
   MetaNetX MNXR71639

26. precorrin-8X methylmutase, EC 5.4.1.2
   cobalt-precorrin 8 <=> Cobyrinate  (cytosol)
   Genes: 556263.3.peg.1865
   MetaNetX MNXR82041

27. Cob(II)yrinate a,c-diamide synthase (glutamine-hydrolysing), EC 6.3.1.-
   2 ATP + Cobyrinate + 2 L-glutamine + Water => 2 ADP + Cob(II)yrinate a,c diamide + 2 L-glutamate + proton + Diphosphate  (cytosol)
   Genes: 556263.3.peg.1863
   MetaNetX MNXR82083

28. cob(II)yrinic acid a,c-diamide reductase, EC 1.16.8.1
   2 Cob(II)yrinate a,c diamide + Nicotinamide adenine dinucleotide - reduced => 2 Cob(I)yrinate a,c diamide + proton + Nicotinamide adenine dinucleotide  (cytosol)
   Genes: 556263.3.peg.1863
   MetaNetX MNXR71302

29. cob(I)yrinic acid a,c-diamide adenosyltransferase, EC 2.5.1.17
   ATP + Cob(I)yrinate a,c diamide + proton => Adenosyl cobyrinate diamide + triphosphate(5-)  (cytosol)
   Genes: 556263.3.peg.1466 or 556263.3.peg.617
   MetaNetX MNXR82082

30. adenosylcobyric acid synthase (glutamine-hydrolysing), EC 6.3.5.10
   Adenosyl cobyrinate diamide + 4 ATP + 4 L-glutamine + 4 Water => adenosyl-cobyric acid + 4 ADP + 4 L-glutamate + 4 proton + 4 hydrogenphosphate  (cytosol)
   Genes: 556263.3.peg.1857 and 556263.3.peg.1956 and 556263.3.peg.1957
   MetaNetX MNXR81554

31. adenosylcobinamide-phosphate synthase, EC 6.3.1.10
   adenosyl-cobyric acid + 1-Aminopropan-2-ol + ATP => Adenosyl cobinamide + ADP + proton + hydrogenphosphate  (cytosol)
   Genes: 556263.3.peg.1860
   MetaNetX MNXR81553

32. sirohydrochlorin ferrochelatase, EC 2.1.1.107, 1.3.1.76, 4.99.1.4
   Fe2+ + sirohydrochlorin => 3 proton + Siroheme  (cytosol)
   Genes: 556263.3.peg.1291
   MetaNetX MNXR69900

Subsystem: Vitamin B12 metabolism